Pathway: Biosynthesis of cofactors - Pyrenophora teres
KEGG pathway pte01240
Organism: Pyrenophora teres (Eukaryotes > Fungi > Ascomycetes > Dothideomycetes)
Projected from a reference pathway through KEGG orthologs, so not all of it need apply to this organism.
Class: Pathway map

[Heme biosynthesis, animals and fungi, glycine => heme (module M00868, complete in this genome)]
1. Glycine => 5-Aminolevulinate. Succinyl-CoA + Glycine <=> 5-Aminolevulinate + CoA + CO2 (R00830, EC 2.3.1.37). Catalysed by 5-aminolevulinate synthase: PTT_15437.
2. 5-Aminolevulinate => Porphobilinogen. 2 5-Aminolevulinate <=> Porphobilinogen + 2 H2O (R00036, EC 4.2.1.24). Catalysed by porphobilinogen synthase: PTT_18202.
3. Porphobilinogen => Hydroxymethylbilane. 4 Porphobilinogen + H2O <=> Hydroxymethylbilane + 4 Ammonia (R00084, EC 2.5.1.61). Catalysed by hydroxymethylbilane synthase: PTT_19919.
4. Hydroxymethylbilane => Uroporphyrinogen III. Hydroxymethylbilane <=> Uroporphyrinogen III + H2O (R03165, EC 4.2.1.75). Catalysed by uroporphyrinogen-III synthase: PTT_14692.
5. Uroporphyrinogen III => Coproporphyrinogen III. Uroporphyrinogen III <=> Coproporphyrinogen III + 4 CO2 (R03197, EC 4.1.1.37). Catalysed by uroporphyrinogen decarboxylase: PTT_09266.
6. Coproporphyrinogen III => Protoporphyrinogen IX. Coproporphyrinogen III + Oxygen <=> Protoporphyrinogen IX + 2 CO2 + 2 H2O (R03220, EC 1.3.3.3). Catalysed by coproporphyrinogen III oxidase: PTT_13884.
7. Protoporphyrinogen IX => Protoporphyrin. Protoporphyrinogen IX + 3 Oxygen <=> Protoporphyrin + 3 Hydrogen peroxide (R03222, EC 1.3.3.4). Catalysed by protoporphyrinogen/coproporphyrinogen III oxidase: PTT_18564.
8. Protoporphyrin => Heme. Protoporphyrin + Fe2+ <=> Heme + 2 H+ (R00310, EC 4.98.1.1). Catalysed by protoporphyrin/coproporphyrin ferrochelatase: PTT_12163.

[NAD biosynthesis, tryptophan => quinolinate => NAD (module M00912, complete in this genome)]
1. L-Tryptophan => L-Formylkynurenine. L-Tryptophan + Oxygen <=> L-Formylkynurenine (R00678, EC 1.13.11.52). Catalysed by indoleamine 2,3-dioxygenase: PTT_07650, PTT_08299, PTT_13994.
2. L-Formylkynurenine => L-Kynurenine. L-Formylkynurenine + H2O <=> Formate + L-Kynurenine (R01959, EC 3.5.1.9). Catalysed by kynurenine formamidase: PTT_11162.
3. L-Kynurenine => 3-Hydroxy-L-kynurenine. L-Kynurenine + Oxygen + NADPH + H+ <=> 3-Hydroxy-L-kynurenine + NADP+ + H2O (R01960, EC 1.14.13.9). Catalysed by kynurenine 3-monooxygenase: PTT_00487, PTT_10811.
4. 3-Hydroxy-L-kynurenine => 3-Hydroxyanthranilate. 3-Hydroxy-L-kynurenine + H2O <=> 3-Hydroxyanthranilate + L-Alanine (R02668, EC 3.7.1.3). Catalysed by kynureninase: PTT_08977, PTT_13995.
5. 3-Hydroxyanthranilate => 2-Amino-3-carboxymuconate semialdehyde. 3-Hydroxyanthranilate + Oxygen <=> 2-Amino-3-carboxymuconate semialdehyde (R02665, EC 1.13.11.6). Catalysed by 3-hydroxyanthranilate 3,4-dioxygenase: PTT_17358.
6. 2-Amino-3-carboxymuconate semialdehyde => Quinolinate. Quinolinate + H2O <=> 2-Amino-3-carboxymuconate semialdehyde (R04293). Non-enzymatic.
7. Quinolinate => Nicotinate D-ribonucleotide. Nicotinate D-ribonucleotide + Diphosphate + CO2 <=> Quinolinate + 5-Phospho-alpha-D-ribose 1-diphosphate (R03348, EC 2.4.2.19). Catalysed by nicotinate-nucleotide pyrophosphorylase (carboxylating): PTT_16159.
8. Nicotinate D-ribonucleotide => Deamino-NAD+. ATP + Nicotinate D-ribonucleotide <=> Diphosphate + Deamino-NAD+ (R03005, EC 2.7.7.1, 2.7.7.18). Catalysed by nicotinamide mononucleotide adenylyltransferase: PTT_10290.
9. Deamino-NAD+ => NAD+. ATP + Deamino-NAD+ + L-Glutamine + H2O <=> AMP + Diphosphate + NAD+ + L-Glutamate (R00257, EC 6.3.5.1). Catalysed by NAD+ synthase (glutamine-hydrolysing): PTT_10826.

[Ubiquinone biosynthesis, eukaryotes, 4-hydroxybenzoate + polyprenyl-PP => ubiquinone (module M00128, complete in this genome)]
1. 4-Hydroxybenzoate + all-trans-Polyprenyl diphosphate => 4-Hydroxy-3-polyprenylbenzoate. all-trans-Polyprenyl diphosphate + 4-Hydroxybenzoate <=> 4-Hydroxy-3-polyprenylbenzoate + Diphosphate (R05000, EC 2.5.1.39). Catalysed by 4-hydroxybenzoate polyprenyltransferase: PTT_14790, PTT_19692.
2. 4-Hydroxy-3-polyprenylbenzoate => 3,4-Dihydroxy-5-polyprenylbenzoate. 4-Hydroxy-3-polyprenylbenzoate + 2 Reduced [2Fe-2S] ferredoxin + Oxygen + 2 H+ <=> 3,4-Dihydroxy-5-polyprenylbenzoate + 2 Oxidized [2Fe-2S] ferredoxin + H2O (R08770, EC 1.14.15.45). Catalysed by 4-hydroxy-3-polyprenylbenzoate 5-hydroxylase / 2-methoxy-6-polyprenylphenol 4-hydroxylase: PTT_09914.
3. 3,4-Dihydroxy-5-polyprenylbenzoate => 3-Methoxy-4-hydroxy-5-polyprenylbenzoate. 3,4-Dihydroxy-5-polyprenylbenzoate + S-Adenosyl-L-methionine <=> 3-Methoxy-4-hydroxy-5-polyprenylbenzoate + S-Adenosyl-L-homocysteine (R08771, EC 2.1.1.114). Catalysed by polyprenyldihydroxybenzoate methyltransferase / 3-demethylubiquinol 3-O-methyltransferase: PTT_06944.
4. 3-Methoxy-4-hydroxy-5-polyprenylbenzoate => 2-Polyprenyl-6-methoxyphenol. 3-Methoxy-4-hydroxy-5-polyprenylbenzoate <=> 2-Polyprenyl-6-methoxyphenol + CO2 (R08772, EC 4.1.1.130). Catalysed by 4-hydroxy-3-methoxy-5-polyprenylbenzoate decarboxylase: PTT_09526.
5. 2-Polyprenyl-6-methoxyphenol => 2-Methoxy-6-all-trans-polyprenyl-1,4-benzoquinol. 2-Polyprenyl-6-methoxyphenol + 2 Reduced [2Fe-2S] ferredoxin + Oxygen + 2 H+ <=> 2-Methoxy-6-all-trans-polyprenyl-1,4-benzoquinol + 2 Oxidized [2Fe-2S] ferredoxin + H2O (R13426, EC 1.14.15.46). Catalysed by 4-hydroxy-3-polyprenylbenzoate 5-hydroxylase / 2-methoxy-6-polyprenylphenol 4-hydroxylase: PTT_09914.
6. 2-Methoxy-6-all-trans-polyprenyl-1,4-benzoquinol => 5-Methoxy-2-methyl-3-(all-trans-polyprenyl)benzene-1,4-diol. S-Adenosyl-L-methionine + 2-Methoxy-6-all-trans-polyprenyl-1,4-benzoquinol <=> S-Adenosyl-L-homocysteine + 5-Methoxy-2-methyl-3-(all-trans-polyprenyl)benzene-1,4-diol (R09737, EC 2.1.1.201). Catalysed by 2-methoxy-6-polyprenyl-1,4-benzoquinol methylase: PTT_01850.
7. 5-Methoxy-2-methyl-3-(all-trans-polyprenyl)benzene-1,4-diol => 2-Polyprenyl-3-methyl-6-methoxy-1,4-benzoquinone. Reaction R13456. No gene is listed for this step.
8. 2-Polyprenyl-3-methyl-6-methoxy-1,4-benzoquinone => 2-Polyprenyl-3-methyl-5-hydroxy-6-methoxy-1,4-benzoquinone. 2-Polyprenyl-3-methyl-6-methoxy-1,4-benzoquinone + NADH + Oxygen <=> 2-Polyprenyl-3-methyl-5-hydroxy-6-methoxy-1,4-benzoquinone + NAD+ + H2O (R13408, EC 1.14.13.253). Catalysed by 3-demethoxyubiquinone 3-hydroxylase (NADH): PTT_06766.
9. 2-Polyprenyl-3-methyl-5-hydroxy-6-methoxy-1,4-benzoquinone => Ubiquinone. 2-Polyprenyl-3-methyl-5-hydroxy-6-methoxy-1,4-benzoquinone + S-Adenosyl-L-methionine <=> Ubiquinone + S-Adenosyl-L-homocysteine (R08781, EC 2.1.1.64). Catalysed by polyprenyldihydroxybenzoate methyltransferase / 3-demethylubiquinol 3-O-methyltransferase: PTT_06944.

[Thiamine biosynthesis, pyridoxal-5P => TMP/thiamine/TPP (module M00898, complete in this genome)]
1. Glycine + NAD+ => ADP-5-ethyl-4-methylthiazole-2-carboxylate. NAD+ + Glycine + [Protein]-L-cysteine <=> ADP-5-ethyl-4-methylthiazole-2-carboxylate + Nicotinamide + [Protein]-dehydroalanine + 3 H2O (R10685, EC 2.4.2.60). Catalysed by cysteine-dependent adenosine diphosphate thiazole synthase: PTT_08482.
2. ADP-5-ethyl-4-methylthiazole-2-carboxylate => 2-(2-Carboxy-4-methylthiazol-5-yl)ethyl phosphate. Reaction R10711. No gene is listed for this step.
3. New starting compound: Pyridoxal phosphate => 4-Amino-2-methyl-5-(phosphooxymethyl)pyrimidine. Pyridoxal phosphate + L-Histidine <=> 4-Amino-2-methyl-5-(phosphooxymethyl)pyrimidine (R10686). Catalysed by pyrimidine precursor biosynthesis enzyme: PTT_08439.
4. 4-Amino-2-methyl-5-(phosphooxymethyl)pyrimidine => 4-Amino-5-hydroxymethyl-2-methylpyrimidine diphosphate. ATP + 4-Amino-2-methyl-5-(phosphooxymethyl)pyrimidine <=> ADP + 4-Amino-5-hydroxymethyl-2-methylpyrimidine diphosphate (R04509, EC 2.7.4.7). Catalysed by hydroxymethylpyrimidine/phosphomethylpyrimidine kinase / thiaminase: PTT_11285.
5. 4-Amino-5-hydroxymethyl-2-methylpyrimidine diphosphate + 2-(2-Carboxy-4-methylthiazol-5-yl)ethyl phosphate => Thiamin monophosphate. 4-Amino-5-hydroxymethyl-2-methylpyrimidine diphosphate + 2-(2-Carboxy-4-methylthiazol-5-yl)ethyl phosphate <=> Thiamin monophosphate + Diphosphate + CO2 (R10712, EC 2.5.1.3). Catalysed by thiamine-phosphate diphosphorylase / hydroxyethylthiazole kinase: PTT_18545.
6. Thiamin monophosphate => Thiamine. Thiamin monophosphate + H2O <=> Thiamine + Orthophosphate (R02135, EC 3.1.3.1). Catalysed by alkaline phosphatase: PTT_13780.
7. Thiamine => Thiamin diphosphate. ATP + Thiamine <=> AMP + Thiamin diphosphate (R00619, EC 2.7.6.2). Catalysed by thiamine pyrophosphokinase: PTT_07110.

[Adenine ribonucleotide biosynthesis, IMP => ADP,ATP (module M00049, complete in this genome)]
1. IMP => N6-(1,2-Dicarboxyethyl)-AMP. GTP + IMP + L-Aspartate <=> GDP + Orthophosphate + N6-(1,2-Dicarboxyethyl)-AMP (R01135, EC 6.3.4.4). Catalysed by adenylosuccinate synthase: PTT_16160.
2. N6-(1,2-Dicarboxyethyl)-AMP => AMP. N6-(1,2-Dicarboxyethyl)-AMP <=> Fumarate + AMP (R01083, EC 4.3.2.2). Catalysed by adenylosuccinate lyase: PTT_09328.
3. AMP => ADP. ATP + AMP <=> 2 ADP (R00127, EC 2.7.4.3). Catalysed by adenylate kinase: PTT_08690; adenylate kinase: PTT_19473. Alternatively: Nucleoside triphosphate + AMP <=> NDP + ADP (R00333, EC 2.7.4.10). Catalysed by nucleoside-triphosphate--adenylate kinase: PTT_09257.
4. ADP => ATP. ATP + NDP <=> ADP + Nucleoside triphosphate (R00331, EC 2.7.4.6). Catalysed by nucleoside-diphosphate kinase: PTT_11324.

[Pyrimidine ribonucleotide biosynthesis, UMP => UDP/UTP,CDP/CTP (module M00052, complete in this genome)]
1. UMP <=> UDP. ATP + UMP <=> ADP + UDP (R00158, EC 2.7.4.14). Catalysed by UMP-CMP kinase: PTT_12652, PTT_20079.
2. UDP <=> UTP. ATP + UDP <=> ADP + UTP (R00156, EC 2.7.4.6). Catalysed by nucleoside-diphosphate kinase: PTT_11324.
3. UTP => CTP. ATP + UTP + Ammonia <=> ADP + Orthophosphate + CTP (R00571, EC 6.3.4.2). Catalysed by CTP synthase: PTT_14388, PTT_15272. Alternatively: ATP + UTP + L-Glutamine + H2O <=> ADP + Orthophosphate + CTP + L-Glutamate (R00573, EC 6.3.4.2). Catalysed by CTP synthase: PTT_14388, PTT_15272.
4. CTP <=> CDP. ATP + CDP <=> ADP + CTP (R00570, EC 2.7.4.6). Catalysed by nucleoside-diphosphate kinase: PTT_11324.

[Biotin biosynthesis, pimeloyl-ACP/CoA => biotin (module M00123, complete in this genome)]
1. Pimeloyl-[acyl-carrier protein] => 8-Amino-7-oxononanoate. Pimeloyl-[acyl-carrier protein] + L-Alanine <=> 8-Amino-7-oxononanoate + Acyl-carrier protein + CO2 (R10124, EC 2.3.1.47). Catalysed by 8-amino-7-oxononanoate synthase: PTT_09828, PTT_18504.
2. New starting compound: Pimeloyl-CoA => 8-Amino-7-oxononanoate. Pimeloyl-CoA + L-Alanine <=> 8-Amino-7-oxononanoate + CoA + CO2 (R03210, EC 2.3.1.47). Catalysed by 8-amino-7-oxononanoate synthase: PTT_09828, PTT_18504.
3. 8-Amino-7-oxononanoate => 7,8-Diaminononanoate. S-Adenosyl-L-methionine + 8-Amino-7-oxononanoate <=> S-Adenosyl-4-methylthio-2-oxobutanoate + 7,8-Diaminononanoate (R03231, EC 2.6.1.62). Catalysed by bifunctional dethiobiotin synthetase / spermidine---8-amino-7-oxononanoate transaminase: PTT_18503.
4. 7,8-Diaminononanoate => Dethiobiotin. ATP + 7,8-Diaminononanoate + CO2 <=> ADP + Orthophosphate + Dethiobiotin (R03182, EC 6.3.3.3). Catalysed by bifunctional dethiobiotin synthetase / spermidine---8-amino-7-oxononanoate transaminase: PTT_18503.
5. Dethiobiotin => Biotin. Dethiobiotin + Sulfur donor + 2 S-Adenosyl-L-methionine + 2 e- + 2 H+ <=> Biotin + 2 L-Methionine + 2 5'-Deoxyadenosine (R01078, EC 2.8.1.6). Catalysed by biotin synthase: PTT_18505.

[C1-unit interconversion, eukaryotes (module M00141, complete in this genome)]
1. Tetrahydrofolate => 5,10-Methylenetetrahydrofolate. 5,10-Methylenetetrahydrofolate + Glycine + H2O <=> Tetrahydrofolate + L-Serine (R00945, EC 2.1.2.1). Catalysed by glycine hydroxymethyltransferase: PTT_16353, PTT_16479.
2. 5,10-Methylenetetrahydrofolate <=> 5,10-Methenyltetrahydrofolate. 5,10-Methylenetetrahydrofolate + NADP+ <=> 5,10-Methenyltetrahydrofolate + NADPH (R01220, EC 1.5.1.5). Catalysed by methylenetetrahydrofolate dehydrogenase (NADP+) / methenyltetrahydrofolate cyclohydrolase / formyltetrahydrofolate synthetase: PTT_13570.
3. 5,10-Methenyltetrahydrofolate <=> 10-Formyltetrahydrofolate. 5,10-Methenyltetrahydrofolate + H2O <=> 10-Formyltetrahydrofolate + H+ (R01655, EC 3.5.4.9). Catalysed by methylenetetrahydrofolate dehydrogenase (NADP+) / methenyltetrahydrofolate cyclohydrolase / formyltetrahydrofolate synthetase: PTT_13570.
4. 10-Formyltetrahydrofolate => Tetrahydrofolate. Tetrahydrofolate + Formate + ATP <=> ADP + Orthophosphate + 10-Formyltetrahydrofolate (R00943, EC 6.3.4.3). Catalysed by methylenetetrahydrofolate dehydrogenase (NADP+) / methenyltetrahydrofolate cyclohydrolase / formyltetrahydrofolate synthetase: PTT_13570.

[Glutathione biosynthesis, glutamate => glutathione (module M00118, complete in this genome)]
1. L-Glutamate => gamma-L-Glutamyl-L-cysteine. ATP + L-Glutamate + L-Cysteine <=> ADP + Orthophosphate + gamma-L-Glutamyl-L-cysteine (R00894, EC 6.3.2.2). Catalysed by glutamate---cysteine ligase catalytic subunit: PTT_12856; glutamate---cysteine ligase regulatory subunit: PTT_13475.
2. gamma-L-Glutamyl-L-cysteine => Glutathione. ATP + gamma-L-Glutamyl-L-cysteine + Glycine <=> ADP + Orthophosphate + Glutathione (R00497, EC 6.3.2.3). Catalysed by glutathione synthase: PTT_15439.

[Lipoic acid biosynthesis, eukaryotes, octanoyl-ACP => dihydrolipoyl-H (module M00882, complete in this genome)]
1. Octanoyl-[acp] => [Glycine cleavage system H]-N6-octanoyl-L-lysine. Octanoyl-[acp] + Glycine cleavage system H <=> [Glycine cleavage system H]-N6-octanoyl-L-lysine + Acyl-carrier protein (R12428, EC 2.3.1.181). Catalysed by lipoyl(octanoyl) transferase 2: PTT_06036.
2. [Glycine cleavage system H]-N6-octanoyl-L-lysine => Dihydrolipoylprotein. [Glycine cleavage system H]-N6-octanoyl-L-lysine + [Fe-S] cluster scaffold protein carrying a [4Fe-4S]2+ cluster + 2 S-Adenosyl-L-methionine + 2 Reduced [2Fe-2S] ferredoxin + 8 H+ <=> Dihydrolipoylprotein + [Fe-S] cluster scaffold protein + 2 Hydrogen sulfide + 4 Fe2+ + 2 L-Methionine + 2 5'-Deoxyadenosine + 2 Oxidized [2Fe-2S] ferredoxin (R12424, EC 2.8.1.8). Catalysed by lipoyl synthase: PTT_09528.

[Heme biosynthesis, plants and bacteria, glutamate => heme (module M00121, partly present)]
1. L-Glutamate => L-Glutamyl-tRNA(Glu). tRNA(Glu) + L-Glutamate + ATP <=> L-Glutamyl-tRNA(Glu) + Diphosphate + AMP (R05578, EC 6.1.1.17). Catalysed by glutamyl-tRNA synthetase: PTT_09642, PTT_13631.
2. L-Glutamyl-tRNA(Glu) => (S)-4-Amino-5-oxopentanoate. Reaction R04109. No gene is listed for this step.
3. (S)-4-Amino-5-oxopentanoate => 5-Aminolevulinate. 5-Aminolevulinate <=> (S)-4-Amino-5-oxopentanoate (R02272, EC 5.4.3.8). Catalysed by glutamate-1-semialdehyde 2,1-aminomutase: PTT_01400.
4. 5-Aminolevulinate => Porphobilinogen. Reaction R00036 (PTT_18202), as in step 2 of module M00868.
5. Porphobilinogen => Hydroxymethylbilane. Reaction R00084 (PTT_19919), as in step 3 of module M00868.
6. Hydroxymethylbilane => Uroporphyrinogen III. Reaction R03165 (PTT_14692), as in step 4 of module M00868.
7. Uroporphyrinogen III => Coproporphyrinogen III. Reaction R03197 (PTT_09266), as in step 5 of module M00868.
8. Coproporphyrinogen III => Protoporphyrinogen IX. Reaction R03220 (PTT_13884), as in step 6 of module M00868.
9. Protoporphyrinogen IX => Protoporphyrin. Reaction R03222 (PTT_18564), as in step 7 of module M00868.
10. Protoporphyrin => Heme. Reaction R00310 (PTT_12163), as in step 8 of module M00868.

[De novo pyrimidine biosynthesis, glutamine (+ PRPP) => UMP (module M00051, partly present)]
1. L-Glutamine => Carbamoyl phosphate. 2 ATP + L-Glutamine + HCO3- + H2O <=> 2 ADP + Orthophosphate + L-Glutamate + Carbamoyl phosphate (R00575, EC 6.3.5.5). Catalysed by carbamoyl-phosphate synthase large subunit: PTT_10529; carbamoyl-phosphate synthase / aspartate carbamoyltransferase: PTT_17704.
2. Carbamoyl phosphate => N-Carbamoyl-L-aspartate. Carbamoyl phosphate + L-Aspartate <=> Orthophosphate + N-Carbamoyl-L-aspartate (R01397, EC 2.1.3.2). Catalysed by carbamoyl-phosphate synthase / aspartate carbamoyltransferase: PTT_17704.
3. N-Carbamoyl-L-aspartate => (S)-Dihydroorotate. (S)-Dihydroorotate + H2O <=> N-Carbamoyl-L-aspartate (R01993, EC 3.5.2.3). Catalysed by dihydroorotase: PTT_13686.
4. (S)-Dihydroorotate => Orotate. (S)-Dihydroorotate + Fumarate <=> Orotate + Succinate (R01867, EC 1.3.98.1). Catalysed by dihydroorotate dehydrogenase (fumarate): PTT_01403. Alternatively: (S)-Dihydroorotate + Quinone <=> Orotate + Hydroquinone (R01868, EC 1.3.5.2). Catalysed by dihydroorotate dehydrogenase: PTT_18422.
5. Orotate + 5-Phospho-alpha-D-ribose 1-diphosphate => Orotidine 5'-phosphate. Orotidine 5'-phosphate + Diphosphate <=> Orotate + 5-Phospho-alpha-D-ribose 1-diphosphate (R01870, EC 2.4.2.10). Catalysed by orotate phosphoribosyltransferase: PTT_10636; uridine monophosphate synthetase: PTT_10167.
6. Orotidine 5'-phosphate => UMP. Orotidine 5'-phosphate <=> UMP + CO2 (R00965, EC 4.1.1.23). Catalysed by uridine monophosphate synthetase: PTT_10167.

[Siroheme biosynthesis, glutamyl-tRNA => siroheme (module M00846, partly present)]
1. L-Glutamyl-tRNA(Glu) => (S)-4-Amino-5-oxopentanoate. Reaction R04109. No gene is listed for this step.
2. (S)-4-Amino-5-oxopentanoate => 5-Aminolevulinate. Reaction R02272 (PTT_01400), as in step 3 of module M00121.
3. 5-Aminolevulinate => Porphobilinogen. Reaction R00036 (PTT_18202), as in step 2 of module M00868.
4. Porphobilinogen => Hydroxymethylbilane. Reaction R00084 (PTT_19919), as in step 3 of module M00868.
5. Hydroxymethylbilane => Uroporphyrinogen III. Reaction R03165 (PTT_14692), as in step 4 of module M00868.
6. Uroporphyrinogen III => Precorrin 2. 2 S-Adenosyl-L-methionine + Uroporphyrinogen III <=> 2 S-Adenosyl-L-homocysteine + Precorrin 2 (R03194, EC 2.1.1.107). Catalysed by uroporphyrin-III C-methyltransferase: PTT_11673.
7. Precorrin 2 => Sirohydrochlorin. Precorrin 2 + NAD+ <=> Sirohydrochlorin + NADH + H+ (R03947, EC 1.3.1.76). Catalysed by precorrin-2 dehydrogenase / sirohydrochlorin ferrochelatase: PTT_11930.
8. Sirohydrochlorin => Siroheme. Siroheme + 2 H+ <=> Fe2+ + Sirohydrochlorin (R02864, EC 4.99.1.4). Catalysed by precorrin-2 dehydrogenase / sirohydrochlorin ferrochelatase: PTT_11930.

[Heme biosynthesis, bacteria, glutamyl-tRNA => coproporphyrin III => heme (module M00926, partly present)]
1. L-Glutamyl-tRNA(Glu) => (S)-4-Amino-5-oxopentanoate. Reaction R04109. No gene is listed for this step.
2. (S)-4-Amino-5-oxopentanoate => 5-Aminolevulinate. Reaction R02272 (PTT_01400), as in step 3 of module M00121.
3. 5-Aminolevulinate => Porphobilinogen. Reaction R00036 (PTT_18202), as in step 2 of module M00868.
4. Porphobilinogen => Hydroxymethylbilane. Reaction R00084 (PTT_19919), as in step 3 of module M00868.
5. Hydroxymethylbilane => Uroporphyrinogen III. Reaction R03165 (PTT_14692), as in step 4 of module M00868.
6. Uroporphyrinogen III => Coproporphyrinogen III. Reaction R03197 (PTT_09266), as in step 5 of module M00868.
7. Coproporphyrinogen III => Coproporphyrin III. Coproporphyrinogen III + 3 Oxygen <=> Coproporphyrin III + 3 Hydrogen peroxide (R04178, EC 1.3.3.15). Catalysed by protoporphyrinogen/coproporphyrinogen III oxidase: PTT_18564.
8. Coproporphyrin III => Fe-coproporphyrin III. Fe-coproporphyrin III + 2 H+ <=> Coproporphyrin III + Fe2+ (R11329, EC 4.99.1.9). Catalysed by protoporphyrin/coproporphyrin ferrochelatase: PTT_12163.
9. Fe-coproporphyrin III => Heme. Reaction R11522. No gene is listed for this step.

[Riboflavin biosynthesis, fungi, GTP => riboflavin/FMN/FAD (module M00911, partly present)]
1. GTP => 2,5-Diamino-6-(5-phospho-D-ribosylamino)pyrimidin-4(3H)-one. Reaction R00425. No gene is listed for this step.
2. 2,5-Diamino-6-(5-phospho-D-ribosylamino)pyrimidin-4(3H)-one => 2,5-Diamino-6-(5-phospho-D-ribitylamino)pyrimidin-4(3H)-one. 2,5-Diamino-6-(5-phospho-D-ribosylamino)pyrimidin-4(3H)-one + NADH + H+ <=> 2,5-Diamino-6-(5-phospho-D-ribitylamino)pyrimidin-4(3H)-one + NAD+ (R09375, EC 1.1.1.302). Catalysed by 2,5-diamino-6-(ribosylamino)-4(3H)-pyrimidinone 5'-phosphate reductase: PTT_14981. Alternatively: 2,5-Diamino-6-(5-phospho-D-ribosylamino)pyrimidin-4(3H)-one + NADPH + H+ <=> 2,5-Diamino-6-(5-phospho-D-ribitylamino)pyrimidin-4(3H)-one + NADP+ (R09376, EC 1.1.1.302). Catalysed by 2,5-diamino-6-(ribosylamino)-4(3H)-pyrimidinone 5'-phosphate reductase: PTT_14981.
3. 2,5-Diamino-6-(5-phospho-D-ribitylamino)pyrimidin-4(3H)-one => 5-Amino-6-(5'-phospho-D-ribitylamino)uracil. Reaction R09377. No gene is listed for this step.
4. 5-Amino-6-(5'-phospho-D-ribitylamino)uracil => 5-Amino-6-(1-D-ribitylamino)uracil. Reaction R07280. No gene is listed for this step.
5. New starting compound: D-Ribulose 5-phosphate => L-3,4-Dihydroxybutan-2-one 4-phosphate. D-Ribulose 5-phosphate <=> L-3,4-Dihydroxybutan-2-one 4-phosphate + Formate (R07281, EC 4.1.99.12). Catalysed by 3,4-dihydroxy 2-butanone 4-phosphate synthase: PTT_00801.
6. 5-Amino-6-(1-D-ribitylamino)uracil + L-3,4-Dihydroxybutan-2-one 4-phosphate => 6,7-Dimethyl-8-(D-ribityl)lumazine. 5-Amino-6-(1-D-ribitylamino)uracil + L-3,4-Dihydroxybutan-2-one 4-phosphate <=> 6,7-Dimethyl-8-(D-ribityl)lumazine + 2 H2O + Orthophosphate (R04457, EC 2.5.1.78). Catalysed by 6,7-dimethyl-8-ribityllumazine synthase: PTT_14575.
7. 6,7-Dimethyl-8-(D-ribityl)lumazine => Riboflavin. 2 6,7-Dimethyl-8-(D-ribityl)lumazine <=> Riboflavin + 5-Amino-6-(1-D-ribitylamino)uracil (R00066, EC 2.5.1.9). Catalysed by riboflavin synthase: PTT_19935.
8. Riboflavin => FMN. ATP + Riboflavin <=> ADP + FMN (R00549, EC 2.7.1.26). Catalysed by riboflavin kinase: PTT_13316.
9. FMN => FAD. ATP + FMN <=> Diphosphate + FAD (R00161, EC 2.7.7.2). Catalysed by FAD synthetase: PTT_16539.

[Pantothenate biosynthesis, valine/L-aspartate => pantothenate (module M00119, partly present)]
1. L-Valine <=> 3-Methyl-2-oxobutanoic acid. L-Valine + 2-Oxoglutarate <=> 3-Methyl-2-oxobutanoic acid + L-Glutamate (R01214, EC 2.6.1.42). Catalysed by branched-chain amino acid aminotransferase: PTT_09354, PTT_09426, PTT_10816, PTT_11141, PTT_18041, PTT_19628.
2. 3-Methyl-2-oxobutanoic acid => 2-Dehydropantoate. 5,10-Methylenetetrahydrofolate + 3-Methyl-2-oxobutanoic acid + H2O <=> Tetrahydrofolate + 2-Dehydropantoate (R01226, EC 2.1.2.11). Catalysed by 3-methyl-2-oxobutanoate hydroxymethyltransferase: PTT_09606.
3. 2-Dehydropantoate => (R)-Pantoate. (R)-Pantoate + NADP+ <=> 2-Dehydropantoate + NADPH + H+ (R02472, EC 1.1.1.169). Catalysed by 2-dehydropantoate 2-reductase: PTT_11711, PTT_15865, PTT_16492.
4. New starting compound: L-Aspartate => beta-Alanine. Reaction R00489. No gene is listed for this step.
5. (R)-Pantoate + beta-Alanine => Pantothenate. ATP + (R)-Pantoate + beta-Alanine <=> AMP + Diphosphate + Pantothenate (R02473, EC 6.3.2.1). Catalysed by pantoate--beta-alanine ligase: PTT_14918.

[Coenzyme A biosynthesis, pantothenate => CoA (module M00120, partly present)]
1. Pantothenate => D-4'-Phosphopantothenate. ATP + Pantothenate <=> ADP + D-4'-Phosphopantothenate (R03018, EC 2.7.1.33). Catalysed by type II pantothenate kinase: PTT_15290.
2. D-4'-Phosphopantothenate => (R)-4'-Phosphopantothenoyl-L-cysteine. ATP + D-4'-Phosphopantothenate + L-Cysteine <=> AMP + Diphosphate + (R)-4'-Phosphopantothenoyl-L-cysteine (R04230, EC 6.3.2.51). Catalysed by phosphopantothenate---cysteine ligase (ATP): PTT_16312.
3. (R)-4'-Phosphopantothenoyl-L-cysteine => Pantetheine 4'-phosphate. (R)-4'-Phosphopantothenoyl-L-cysteine <=> Pantetheine 4'-phosphate + CO2 (R03269, EC 4.1.1.36). Catalysed by phosphopantothenoylcysteine decarboxylase: PTT_14282, PTT_15067.
4. Pantetheine 4'-phosphate => Dephospho-CoA. Reaction R03035. No gene is listed for this step.
5. Dephospho-CoA => CoA. ATP + Dephospho-CoA <=> ADP + CoA (R00130, EC 2.7.1.24). Catalysed by dephospho-CoA kinase: PTT_07729.

[Molybdenum cofactor biosynthesis, GTP => molybdenum cofactor (module M00880, partly present)]
1. GTP => (8S)-3',8-Cyclo-7,8-dihydroguanosine 5'-triphosphate. GTP + S-Adenosyl-L-methionine + Reduced acceptor <=> (8S)-3',8-Cyclo-7,8-dihydroguanosine 5'-triphosphate + 5'-Deoxyadenosine + L-Methionine + Acceptor (R09394, EC 4.1.99.22). Catalysed by GTP 3',8-cyclase: PTT_02308.
2. (8S)-3',8-Cyclo-7,8-dihydroguanosine 5'-triphosphate => Precursor Z. Reaction R11372. No gene is listed for this step.
3. Precursor Z => Molybdopterin. Precursor Z + 2 Thiocarboxy-[sulfur-carrier protein] <=> Molybdopterin + 2 Sulfur-carrier protein (R09395, EC 2.8.1.12). Catalysed by molybdopterin synthase catalytic subunit: PTT_08618.
4. Molybdopterin => Adenylated molybdopterin. ATP + Molybdopterin <=> Diphosphate + Adenylated molybdopterin (R09726, EC 2.7.7.75). Catalysed by gephyrin: PTT_17777.
5. Adenylated molybdopterin => Molybdoenzyme molybdenum cofactor. Adenylated molybdopterin + Molybdate <=> Molybdoenzyme molybdenum cofactor + AMP + H2O (R09735, EC 2.10.1.1). Catalysed by gephyrin: PTT_17777.

[Further reactions]
* Malonyl-[acp] methyl ester => 3-Ketoglutaryl-[acp] methyl ester. Malonyl-[acp] methyl ester + Malonyl-[acyl-carrier protein] <=> 3-Ketoglutaryl-[acp] methyl ester + CO2 + Acyl-carrier protein (R10115, EC 2.3.1.179). Catalysed by 3-oxoacyl-[acyl-carrier-protein] synthase II: PTT_06903.
* 3-Ketoglutaryl-[acp] methyl ester => 3-Hydroxyglutaryl-[acp] methyl ester. 3-Ketoglutaryl-[acp] methyl ester + NADPH + H+ <=> 3-Hydroxyglutaryl-[acp] methyl ester + NADP+ (R10116, EC 1.1.1.100). Catalysed by 3-oxoacyl-[acyl-carrier protein] reductase: PTT_09583, PTT_13442, PTT_16085, PTT_16805.
* Glutaryl-[acp] methyl ester => 3-Ketopimeloyl-[acp] methyl ester. Glutaryl-[acp] methyl ester + Malonyl-[acyl-carrier protein] <=> 3-Ketopimeloyl-[acp] methyl ester + CO2 + Acyl-carrier protein (R10119, EC 2.3.1.179). Catalysed by 3-oxoacyl-[acyl-carrier-protein] synthase II: PTT_06903.
* 3-Ketopimeloyl-[acp] methyl ester => 3-Hydroxypimeloyl-[acp] methyl ester. 3-Ketopimeloyl-[acp] methyl ester + NADPH + H+ <=> 3-Hydroxypimeloyl-[acp] methyl ester + NADP+ (R10120, EC 1.1.1.100). Catalysed by 3-oxoacyl-[acyl-carrier protein] reductase: PTT_09583, PTT_13442, PTT_16085, PTT_16805.
* 4-Hydroxy-3-polyprenylbenzoate => 2-Polyprenylphenol. 2-Polyprenylphenol + CO2 <=> 4-Hydroxy-3-polyprenylbenzoate (R04985, EC 4.1.1.98). Catalysed by flavin prenyltransferase: PTT_20195.
* 5-Methoxy-2-methyl-3-(all-trans-polyprenyl)benzene-1,4-diol => 3-Demethylubiquinol. 5-Methoxy-2-methyl-3-(all-trans-polyprenyl)benzene-1,4-diol + Reduced acceptor + Oxygen <=> 3-Demethylubiquinol + Acceptor + H2O (R12067, EC 1.14.99.60). Catalysed by 3-demethoxyubiquinol 3-hydroxylase: PTT_06766.
* D-Fructose 6-phosphate => D-Mannose 6-phosphate. D-Mannose 6-phosphate <=> D-Fructose 6-phosphate (R00772, EC 5.3.1.8). Catalysed by mannose-6-phosphate isomerase: PTT_15766, PTT_17636.
* D-Mannose 6-phosphate <=> D-Mannose 1-phosphate (R01818, EC 5.4.2.8). Catalysed by phosphomannomutase: PTT_17079.
* D-Mannose 1-phosphate => GDP-mannose. GTP + D-Mannose 1-phosphate <=> Diphosphate + GDP-mannose (R00885, EC 2.7.7.13). Catalysed by mannose-1-phosphate guanylyltransferase: PTT_18576, PTT_18585.
* 6-(Hydroxymethyl)-7,8-dihydropterin => Dihydropteroate. 6-(Hydroxymethyl)-7,8-dihydropterin + 4-Aminobenzoate <=> Dihydropteroate + H2O (R03066, EC 2.5.1.15). Catalysed by 2-amino-4-hydroxy-6-hydroxymethyldihydropteridine diphosphokinase / dihydropteroate synthase: PTT_18425.
* 6-Hydroxymethyl-7,8-dihydropterin diphosphate => Dihydropteroate. 6-Hydroxymethyl-7,8-dihydropterin diphosphate + 4-Aminobenzoate <=> Diphosphate + Dihydropteroate (R03067, EC 2.5.1.15). Catalysed by 2-amino-4-hydroxy-6-hydroxymethyldihydropteridine diphosphokinase / dihydropteroate synthase: PTT_18425.
* Dihydropteroate => Dihydrofolate. ATP + Dihydropteroate + L-Glutamate <=> ADP + Orthophosphate + Dihydrofolate (R02237, EC 6.3.2.12, 6.3.2.17). Catalysed by folylpolyglutamate synthase: PTT_11617; dihydrofolate synthase: PTT_11148.
* Dihydrofolate <=> Tetrahydrofolate. Tetrahydrofolate + NAD+ <=> Dihydrofolate + NADH + H+ (R00936, EC 1.5.1.3). Catalysed by dihydrofolate reductase: PTT_15080.
* Dihydrofolate <=> Tetrahydrofolate. Tetrahydrofolate + NADP+ <=> Dihydrofolate + NADPH + H+ (R00939, EC 1.5.1.3). Catalysed by dihydrofolate reductase: PTT_15080.
* D-Glucose 1-phosphate => UDP-glucose. UTP + D-Glucose 1-phosphate <=> Diphosphate + UDP-glucose (R00289, EC 2.7.7.9). Catalysed by UTP--glucose-1-phosphate uridylyltransferase: PTT_07784.
* D-Glucuronate => L-Gulonate. L-Gulonate + NADP+ <=> D-Glucuronate + NADPH + H+ (R01481, EC 1.1.1.2). Catalysed by alcohol dehydrogenase (NADP+): PTT_00183, PTT_03159, PTT_11113, PTT_13040, PTT_19796.
* L-Gulonate => L-Gulono-1,4-lactone. L-Gulono-1,4-lactone + H2O <=> L-Gulonate (R02933, EC 3.1.1.17). Catalysed by gluconolactonase: PTT_07298, PTT_09334, PTT_18952.
* 2-Oxo-3-hydroxy-4-phosphobutanoate <=> O-Phospho-4-hydroxy-L-threonine. O-Phospho-4-hydroxy-L-threonine + 2-Oxoglutarate <=> 2-Oxo-3-hydroxy-4-phosphobutanoate + L-Glutamate (R05085, EC 2.6.1.52). Catalysed by phosphoserine aminotransferase: PTT_19521.
* Pyridoxine phosphate => Pyridoxal phosphate. Pyridoxine phosphate + Oxygen <=> Hydrogen peroxide + Pyridoxal phosphate (R00278, EC 1.4.3.5). Catalysed by pyridoxamine 5'-phosphate oxidase: PTT_17770, PTT_18485.
* 3-Aminopropanal => beta-Alanine. 3-Aminopropanal + NAD+ + H2O <=> beta-Alanine + NADH + H+ (R00904, EC 1.2.1.3). Catalysed by aldehyde dehydrogenase (NAD+): PTT_01935, PTT_07535, PTT_13760, PTT_15834, PTT_19133, PTT_20217.
* 8-Amino-7-(carboxyamino)nonanoate => Dethiobiotin. 8-Amino-7-(carboxyamino)nonanoate + ATP <=> Dethiobiotin + ADP + Orthophosphate (R12934, EC 6.3.3.3). Catalysed by bifunctional dethiobiotin synthetase / spermidine---8-amino-7-oxononanoate transaminase: PTT_18503.
* [Lipoyl-carrier protein E2]-N6-octanoyl-L-lysine => Enzyme N6-(dihydrolipoyl)lysine. [Lipoyl-carrier protein E2]-N6-octanoyl-L-lysine + [Fe-S] cluster scaffold protein carrying a [4Fe-4S]2+ cluster + 2 S-Adenosyl-L-methionine + 2 Reduced [2Fe-2S] ferredoxin + 8 H+ <=> Enzyme N6-(dihydrolipoyl)lysine + [Fe-S] cluster scaffold protein + 2 Hydrogen sulfide + 4 Fe2+ + 2 L-Methionine + 2 5'-Deoxyadenosine + 2 Oxidized [2Fe-2S] ferredoxin (R12423, EC 2.8.1.8). Catalysed by lipoyl synthase: PTT_09528.
* D-Ribose 5-phosphate + D-Glyceraldehyde 3-phosphate + L-Glutamine => Pyridoxal phosphate. D-Ribose 5-phosphate + D-Glyceraldehyde 3-phosphate + L-Glutamine <=> Pyridoxal phosphate + L-Glutamate + 3 H2O + Orthophosphate (R10089, EC 4.3.3.6). Catalysed by pyridoxal 5'-phosphate synthase pdxS subunit: PTT_18814; pyridoxal 5'-phosphate synthase pdxT subunit: PTT_18795.
* 7,8-Dihydroneopterin 3'-triphosphate => 7,8-Dihydroneopterin. 7,8-Dihydroneopterin 3'-triphosphate + 3 H2O <=> 7,8-Dihydroneopterin + 3 Orthophosphate (R04620, EC 3.1.3.1). Catalysed by alkaline phosphatase: PTT_13780; alkaline phosphatase D: PTT_12129, PTT_13080, PTT_17895.
* Chorismate => 4-Amino-4-deoxychorismate. Chorismate + L-Glutamine <=> 4-Amino-4-deoxychorismate + L-Glutamate (R01716, EC 2.6.1.85). Catalysed by para-aminobenzoate synthetase: PTT_15030.
* 4-Amino-4-deoxychorismate => 4-Aminobenzoate. 4-Amino-4-deoxychorismate <=> 4-Aminobenzoate + Pyruvate (R05553, EC 4.1.3.38). Catalysed by 4-amino-4-deoxychorismate lyase: PTT_02580, PTT_07988.
* Phylloquinone => Phylloquinol. Phylloquinone + NADH + H+ <=> Phylloquinol + NAD+ (R03816, EC 1.6.5.2). Catalysed by NAD(P)H dehydrogenase (quinone): PTT_09127.
* Heme => Heme O. Heme + H2O + trans,trans-Farnesyl diphosphate <=> Heme O + Diphosphate (R07411, EC 2.5.1.141). Catalysed by heme o synthase: PTT_18889.
* Heme O => Heme A. Heme O + H2O + 2 Acceptor <=> Heme A + 2 Reduced acceptor (R07412, EC 1.17.99.9). Catalysed by heme a synthase: PTT_16219.
* GTP => 7,8-Dihydroneopterin 3'-triphosphate. GTP + H2O <=> 7,8-Dihydroneopterin 3'-triphosphate + Formate (R00424, EC 3.5.4.16). Catalysed by GTP cyclohydrolase IA: PTT_12613.
* 4-Methyl-5-(2-phosphooxyethyl)thiazole + 4-Amino-5-hydroxymethyl-2-methylpyrimidine diphosphate => Thiamin monophosphate. 4-Amino-5-hydroxymethyl-2-methylpyrimidine diphosphate + 4-Methyl-5-(2-phosphooxyethyl)thiazole <=> Diphosphate + Thiamin monophosphate (R03223, EC 2.5.1.3). Catalysed by thiamine-phosphate diphosphorylase / hydroxyethylthiazole kinase: PTT_18545.
* Menaquinone => Menaquinol. Menaquinone + H+ + NADH <=> Menaquinol + NAD+ (R02964, EC 1.6.5.2). Catalysed by NAD(P)H dehydrogenase (quinone): PTT_09127.
* NAD+ => NADP+. ATP + NAD+ <=> ADP + NADP+ (R00104, EC 2.7.1.23). Catalysed by NAD+ kinase: PTT_03585, PTT_10685.
* Dihydrofolate <=> Folate. Dihydrofolate + NAD+ <=> Folate + NADH + H+ (R02235, EC 1.5.1.3). Catalysed by dihydrofolate reductase: PTT_15080.
* Folate => Tetrahydrofolate. Tetrahydrofolate + 2 NAD+ <=> Folate + 2 NADH + 2 H+ (R00937, EC 1.5.1.3). Catalysed by dihydrofolate reductase: PTT_15080.
* Tetrahydrofolate <=> THF-L-glutamate. ATP + Tetrahydrofolate + L-Glutamate <=> ADP + Orthophosphate + THF-L-glutamate (R00942, EC 6.3.2.17). Catalysed by folylpolyglutamate synthase: PTT_11617.
* Folate => Tetrahydrofolate. Tetrahydrofolate + 2 NADP+ <=> Folate + 2 NADPH + 2 H+ (R00940, EC 1.5.1.3). Catalysed by dihydrofolate reductase: PTT_15080.
* Dihydrofolate <=> Folate. Dihydrofolate + NADP+ <=> Folate + NADPH + H+ (R02236, EC 1.5.1.3). Catalysed by dihydrofolate reductase: PTT_15080.
* Thiamine => 5-(2-Hydroxyethyl)-4-methylthiazole + 4-Amino-5-hydroxymethyl-2-methylpyrimidine. Thiamine + H2O <=> 4-Amino-5-hydroxymethyl-2-methylpyrimidine + 5-(2-Hydroxyethyl)-4-methylthiazole + H+ (R02133, EC 3.5.99.2). Catalysed by hydroxymethylpyrimidine/phosphomethylpyrimidine kinase / thiaminase: PTT_11285.
* 4-Amino-5-hydroxymethyl-2-methylpyrimidine => 4-Amino-2-methyl-5-(phosphooxymethyl)pyrimidine. ATP + 4-Amino-5-hydroxymethyl-2-methylpyrimidine <=> ADP + 4-Amino-2-methyl-5-(phosphooxymethyl)pyrimidine (R03471, EC 2.7.1.49). Catalysed by hydroxymethylpyrimidine/phosphomethylpyrimidine kinase / thiaminase: PTT_11285.
* 5-(2-Hydroxyethyl)-4-methylthiazole => 4-Methyl-5-(2-phosphooxyethyl)thiazole. ATP + 5-(2-Hydroxyethyl)-4-methylthiazole <=> ADP + 4-Methyl-5-(2-phosphooxyethyl)thiazole (R04448, EC 2.7.1.50). Catalysed by thiamine-phosphate diphosphorylase / hydroxyethylthiazole kinase: PTT_18545.
* Enzyme N6-(dihydrolipoyl)lysine <=> Enzyme N6-(lipoyl)lysine. Enzyme N6-(dihydrolipoyl)lysine + NAD+ <=> Enzyme N6-(lipoyl)lysine + NADH + H+ (R07618, EC 1.8.1.4). Catalysed by dihydrolipoyl dehydrogenase: PTT_17931.
* Pyridoxal <=> Pyridoxal phosphate. ATP + Pyridoxal <=> ADP + Pyridoxal phosphate (R00174, EC 2.7.1.35). Catalysed by pyridoxine kinase: PTT_15597.
* L-Methionine => S-Adenosyl-L-methionine. Orthophosphate + Diphosphate + S-Adenosyl-L-methionine <=> ATP + L-Methionine + H2O (R00177, EC 2.5.1.6). Catalysed by S-adenosylmethionine synthetase: PTT_07756, PTT_20367.
* Nicotinate => Nicotinate D-ribonucleotide. Nicotinate D-ribonucleotide + Diphosphate + ADP + Orthophosphate <=> Nicotinate + 5-Phospho-alpha-D-ribose 1-diphosphate + ATP + H2O + H+ (R01724, EC 6.3.4.21). Catalysed by nicotinate phosphoribosyltransferase: PTT_14194.
* Pyridoxine <=> Pyridoxine phosphate. ATP + Pyridoxine <=> ADP + Pyridoxine phosphate (R01909, EC 2.7.1.35). Catalysed by pyridoxine kinase: PTT_15597.
* 3-(4-Hydroxyphenyl)pyruvate => Homogentisate. 3-(4-Hydroxyphenyl)pyruvate + Oxygen <=> Homogentisate + CO2 (R02521, EC 1.13.11.27). Catalysed by 4-hydroxyphenylpyruvate dioxygenase: PTT_11501.
* L-Cysteine => [Enzyme]-S-sulfanylcysteine. [Enzyme]-cysteine + L-Cysteine <=> [Enzyme]-S-sulfanylcysteine + L-Alanine (R07460, EC 2.8.1.7). Catalysed by cysteine desulfurase: PTT_13663.
* Octanoic acid => [Lipoyl-carrier protein E2]-N6-octanoyl-L-lysine. ATP + Octanoic acid + Lipoyl-carrier protein E2 <=> [Lipoyl-carrier protein E2]-N6-octanoyl-L-lysine + AMP + Diphosphate (R12429, EC 6.3.1.20). Catalysed by lipoate---protein ligase: PTT_15181.
* 7,8-Dihydrobiopterin => Tetrahydrobiopterin. Tetrahydrobiopterin + NADP+ <=> 7,8-Dihydrobiopterin + NADPH + H+ (R11765, EC 1.5.1.3). Catalysed by dihydrofolate reductase: PTT_15080.
* THF-polyglutamate <=> THF-polyglutamate. ATP + THF-polyglutamate(n) + L-Glutamate <=> ADP + Orthophosphate + THF-polyglutamate(n+1) (R04241, EC 6.3.2.17). Catalysed by folylpolyglutamate synthase: PTT_11617.

[Modules complete in this genome]
* Ubiquinone biosynthesis, eukaryotes, 4-hydroxybenzoate + polyprenyl-PP => ubiquinone (M00128)
* Adenine ribonucleotide biosynthesis, IMP => ADP,ATP (M00049)
* Pyrimidine ribonucleotide biosynthesis, UMP => UDP/UTP,CDP/CTP (M00052)
* C1-unit interconversion, eukaryotes (M00141)
* Glutathione biosynthesis, glutamate => glutathione (M00118)
* Biotin biosynthesis, pimeloyl-ACP/CoA => biotin (M00123)
* Heme biosynthesis, animals and fungi, glycine => heme (M00868)
* Lipoic acid biosynthesis, eukaryotes, octanoyl-ACP => dihydrolipoyl-H (M00882)
* NAD biosynthesis, tryptophan => quinolinate => NAD (M00912)
* Pyridoxal phosphate biosynthesis, R5P + glyceraldehyde-3P + glutamine => pyridoxal-P (M00916)
* Thiamine biosynthesis, pyridoxal-5P => TMP/thiamine/TPP (M00898)
